Organism: Escherichia coli K-12 MG1655
Source: ECMDB

Proteins:
1-acyl-sn-glycerol-3-phosphate acyltransferase (plsC, b3018, P26647); Acyl carrier protein (acpP, b1094, P0A6A8); CDP-diacylglycerol--glycerol-3-phosphate 3-phosphatidyltransferase (pgsA, b1912, P0ABF8); CDP-diacylglycerol--serine O-phosphatidyltransferase (pssA, b2585, P23830); Cardiolipin synthase C (clsC, b1046, P75919); Glycerol-3-phosphate acyltransferase (plsB, b4041, P0A7A7); Glycerol-3-phosphate dehydrogenase [NAD(P)+] (gpsA, b3608, P0A6S7); Phosphatidate cytidylyltransferase (cdsA, b0175, P0ABG1); Phosphatidylglycerophosphatase A (pgpA, b0418, P18200); Phosphatidylglycerophosphatase B (pgpB, b1278, P0A924); Phosphatidylserine decarboxylase proenzyme (psd, b4160, P0A8K1)

Metabolites:
CDP-DG(19:1(9Z)/18:1(9Z)); CL(15:0cyclo/15:0cyclo/14:0/16:1(9Z)); Carbon dioxide; Coenzyme A; Cytidine monophosphate; Cytidine triphosphate; DG(19:1(9Z)/18:1(9Z)/0:0); Dihydroxyacetone phosphate; Ethanolamine; Glycerol 3-phosphate; Hydrogen ion; L-Serine; LPA(18:1(9Z)/0:0); NADP; NADPH; Octadecenoyl-CoA (N-C18:1CoA); PE(15:0cyclo/14:0(3-OH)); PG(15:0/16:1); PG(16:1(9Z)/16:1(9Z)); PGP(16:1(9Z)/16:1(9Z)); PGP(18:1(9Z)/18:1(9Z)); PS(15:0cyclo/14:0(3-OH)); PS(19:iso/18:1(9Z)); Phosphate; Pyrophosphate; Stearoyl-CoA; Water

Reactions of these enzymes among the pathway's metabolites:
1. Dihydroxyacetone phosphate + Hydrogen Ion + NADPH => NADP + Glycerol 3-phosphate; enzyme: Glycerol-3-phosphate dehydrogenase [NAD(P)+] (gpsA)
2. DG(19:1(9Z)/18:1(9Z)/0:0) + Hydrogen Ion + Cytidine triphosphate => Pyrophosphate + CDP-DG(19:1(9Z)/18:1(9Z)); enzyme: Phosphatidate cytidylyltransferase (cdsA)
3. CDP-DG(19:1(9Z)/18:1(9Z)) + Glycerol 3-phosphate => Hydrogen Ion + Cytidine monophosphate + PGP(18:1(9Z)/18:1(9Z)); enzyme: CDP-diacylglycerol--glycerol-3-phosphate 3-phosphatidyltransferase (pgsA)
4. Water + PGP(16:1(9Z)/16:1(9Z)) => Phosphate + PG(16:1(9Z)/16:1(9Z)); enzyme: Phosphatidylglycerophosphatase A (pgpA), Phosphatidylglycerophosphatase B (pgpB)

Pathway: phospholipid biosynthesis CL(15:0cyclo/15:0cyclo/14:0/16:1(9Z)) (PW001060)